One subsystem of Mergem of draft translated to metanetx (mergem v1.1.0) (natJimenez/eukaryo_methods), a genome-scale metabolic model of an organism or community that the file does not name: 4 reactions and 7 genes.
The model file names no subsystems; reactions are grouped by the subsystem or pathway that their identifiers have in BiGG, VMH, KEGG or MetaCyc, so a group may be only a fragment of its pathway.

1. dolichyl-phosphate-mannose—protein mannosyltransferase
   a dolichyl β-D-mannosyl phosphate + a [protein] Ser/Thr -> a dolichyl phosphate + a 3-O-(α-D-mannosyl)-(Ser/Thr)-[protein] + H+  (cytosol)
   Genes: gp_EGW__ONE____ONE____EIGHT____TWO____THREE______FOUR____SIX______ONE__ or gp_EGW__ZERO____FIVE____NINE____THREE____ONE______FOUR____SIX______ONE__ or gp_EGW__ZERO____NINE____FIVE____SEVEN____EIGHT______FOUR____SIX______ONE__

2. protein O-linked-mannose β-1,4-N-acetylglucosaminyltransferase
   UDP-N-acetyl-α-D-glucosamine + a 3-O-(α-D-mannosyl)-(Ser/Thr)-[protein] -> a 3-O-[N-acetyl-β-D-glucosaminyl-(1→4)-α-D-mannosyl)]-(Ser/Thr)-[protein] + UDP + H+  (cytosol)
   Genes: gp_EGW__ZERO____NINE____ONE____SIX____TWO______FOUR____SIX______ONE__ or gp_EGW__ZERO____FOUR____ZERO____NINE____TWO______FOUR____SIX______ONE__

3. β-1,3-N-acetylgalactosaminyltransferase
   UDP-N-acetyl-α-D-galactosamine + a 3-O-[N-acetyl-β-D-glucosaminyl-(1→4)-α-D-mannosyl)]-(Ser/Thr)-[protein] -> a 3-O-[N-acetyl-β-D-galactosaminyl-(1→3)-N-acetyl-β-D-glucosaminyl-(1→4)-α-D-mannosyl]-(Ser/Thr)-[protein] + UDP + H+  (cytosol)
   Genes: gp_EGW__ZERO____ZERO____EIGHT____NINE____EIGHT______FOUR____SIX______ONE__

4. protein O-mannose kinase
   ATP + a 3-O-[N-acetyl-β-D-galactosaminyl-(1→3)-N-acetyl-β-D-glucosaminyl-(1→4)-α-D-mannosyl]-(Ser/Thr)-[protein] -> a 3-O-[N-acetyl-β-D-galactosaminyl-(1→3)-N-acetyl-β-D-glucosaminyl-(1→4)-6-phospho-α-D-mannosyl)]-Ser/Thr-[protein] + ADP + H+  (cytosol)
   Genes: gp_EGV__NINE____FOUR____SIX____FIVE____TWO______FOUR____SIX______ONE__

Subsystem: protein O-mannosylation III (mammals, core M3)